One subsystem of bin30.fa_assembly.RAST.mdl (vicru93/Community-scale-metabolic-modelling-in-AD), a genome-scale metabolic model of an organism or community that the file does not name: 11 reactions and 14 genes.
The model file names no subsystems; reactions are grouped by the subsystem or pathway that their identifiers have in BiGG, VMH, KEGG or MetaCyc, so a group may be only a fragment of its pathway.

1. Octanoyl-CoA:oxygen 2-oxidoreductase, EC 1.3.99.13, 1.3.99.3, 1.3.3.6, 1.3.99.-
   FAD + H+ + Octanoyl-CoA <-> FADH2 + (2E)-Octenoyl-CoA  (cytosol)
   Genes: bin30.fa_assembly.RAST.CDS.552 and bin30.fa_assembly.RAST.CDS.1472_mRNA and bin30.fa_assembly.RAST.CDS.552_mRNA and bin30.fa_assembly.RAST.CDS.1472

2. (S)-3-Hydroxybutanoyl-CoA:NAD+ oxidoreductase, EC 1.1.1.35, 1.1.1.211
   NAD + (S)-3-Hydroxybutyryl-CoA <-> NADH + H+ + Acetoacetyl-CoA  (cytosol)
   Genes: (bin30.fa_assembly.RAST.CDS.535_mRNA and bin30.fa_assembly.RAST.CDS.535) or (bin30.fa_assembly.RAST.CDS.1473 and bin30.fa_assembly.RAST.CDS.549) or bin30.fa_assembly.RAST.CDS.1287

3. Acetyl-CoA:acetyl-CoA C-acetyltransferase, EC 2.3.1.9
   2 Acetyl-CoA <-> CoA + Acetoacetyl-CoA  (cytosol)
   Genes: bin30.fa_assembly.RAST.CDS.1474 or (bin30.fa_assembly.RAST.CDS.1474 and bin30.fa_assembly.RAST.CDS.461 and bin30.fa_assembly.RAST.CDS.461_mRNA)

4. Lauroyl-CoA:(acceptor) 2,3-oxidoreductase, EC 1.3.99.13, 1.3.99.3, 1.3.3.6, 1.3.99.-
   FAD + H+ + Lauroyl-CoA <-> FADH2 + (2E)-Dodecenoyl-CoA  (cytosol)
   Genes: bin30.fa_assembly.RAST.CDS.552 and bin30.fa_assembly.RAST.CDS.1472_mRNA and bin30.fa_assembly.RAST.CDS.552_mRNA and bin30.fa_assembly.RAST.CDS.1472

5. Decanoyl-CoA:(acceptor) 2,3-oxidoreductase, EC 1.3.99.13, 1.3.99.3, 1.3.3.6, 1.3.99.-
   FAD + H+ + Decanoyl-CoA <-> FADH2 + (2E)-Decenoyl-CoA  (cytosol)
   Genes: bin30.fa_assembly.RAST.CDS.552 and bin30.fa_assembly.RAST.CDS.1472_mRNA and bin30.fa_assembly.RAST.CDS.552_mRNA and bin30.fa_assembly.RAST.CDS.1472

6. Glutaryl-CoA:(acceptor) 2,3-oxidoreductase (decarboxylating), EC 1.3.99.7
   FAD + H+ + Glutaryl-CoA -> CO2 + Crotonyl-CoA + FADH2  (cytosol)
   Genes: bin30.fa_assembly.RAST.CDS.552 and bin30.fa_assembly.RAST.CDS.1472_mRNA and bin30.fa_assembly.RAST.CDS.552_mRNA and bin30.fa_assembly.RAST.CDS.1472

7. Butanoyl-CoA:oxygen 2-oxidoreductase, EC 1.3.99.3, 1.3.8.1, 1.3.3.6, 1.3.99.-, 1.3.99.2
   Crotonyl-CoA + FADH2 -> FAD + H+ + Butyryl-CoA  (cytosol)
   Genes: (bin30.fa_assembly.RAST.CDS.552 and bin30.fa_assembly.RAST.CDS.1472_mRNA and bin30.fa_assembly.RAST.CDS.552_mRNA and bin30.fa_assembly.RAST.CDS.1472) or (bin30.fa_assembly.RAST.CDS.228 and bin30.fa_assembly.RAST.CDS.228_mRNA)

8. Tetradecanoyl-CoA:(acceptor) 2,3-oxidoreductase, EC 1.3.99.13, 1.3.99.3, 1.3.3.6, 1.3.99.-
   FAD + H+ + Myristoyl-CoA <-> FADH2 + (2E)-Tetradecenoyl-CoA  (cytosol)
   Genes: bin30.fa_assembly.RAST.CDS.552 and bin30.fa_assembly.RAST.CDS.1472_mRNA and bin30.fa_assembly.RAST.CDS.552_mRNA and bin30.fa_assembly.RAST.CDS.1472

9. Palmitoyl-CoA:oxygen 2-oxidoreductase, EC 1.3.99.3, 1.3.3.6, 1.3.99.-, 1.3.8.9, 1.3.99.13
   FAD + H+ + Palmitoyl-CoA <-> FADH2 + (2E)-Hexadecenoyl-CoA  (cytosol)
   Genes: bin30.fa_assembly.RAST.CDS.552 and bin30.fa_assembly.RAST.CDS.1472_mRNA and bin30.fa_assembly.RAST.CDS.552_mRNA and bin30.fa_assembly.RAST.CDS.1472

10. Hexanoyl-CoA:(acceptor) 2,3-oxidoreductase, EC 1.3.99.3, 1.3.8.1, 1.3.3.6, 1.3.99.-, 1.3.99.13
   FAD + H+ + Hexanoyl-CoA <-> FADH2 + (2E)-Hexenoyl-CoA  (cytosol)
   Genes: bin30.fa_assembly.RAST.CDS.552 and bin30.fa_assembly.RAST.CDS.1472_mRNA and bin30.fa_assembly.RAST.CDS.552_mRNA and bin30.fa_assembly.RAST.CDS.1472

11. (S)-3-Hydroxybutanoyl-CoA hydro-lyase, EC 4.2.1.-, 4.2.1.55, 4.2.1.17
   (S)-3-Hydroxybutyryl-CoA -> H2O + Crotonyl-CoA  (cytosol)
   Genes: bin30.fa_assembly.RAST.CDS.535_mRNA and bin30.fa_assembly.RAST.CDS.535

Subsystem: Fatty Acid Degradation